# Cardiolipin Biosynthesis CL(20:3(8Z,11Z,14Z)/20:4(5Z,8Z,11Z,14Z)/20:4(5Z,8Z,11Z,14Z)/20:4(5Z,8Z,11Z,14Z)) (SMP0086705, PW087724)

Organism: Caenorhabditis elegans
Category: Metabolite Pathway / Metabolic

## Description
Cardiolipin (CL) is an important component of the inner mitochondrial membrane where it constitutes about 20% of the total lipid composition. It is essential for the optimal function of numerous enzymes that are involved in mitochondrial energy metabolism (Wikipedia). Cardiolipin biosynthesis occurs mainly in the mitochondria, but there also exists an alternative synthesis route for CDP-diacylglycerol that takes place in the endoplasmic reticulum. This second route may supplement this pathway. All membrane-localized enzymes are coloured dark green in the image. First, dihydroxyacetone phosphate (or glycerone phosphate) from glycolysis is used by the cytosolic enzyme glycerol-3-phosphate dehydrogenase [NAD(+)] to synthesize sn-glycerol 3-phosphate. Second, the mitochondrial outer membrane enzyme glycerol-3-phosphate acyltransferase esterifies an acyl-group to the sn-1 position of sn-glycerol 3-phosphate to form 1-acyl-sn-glycerol 3-phosphate (lysophosphatidic acid or LPA). Third, the enzyme 1-acyl-sn-glycerol-3-phosphate acyltransferase converts LPA into phosphatidic acid (PA or 1,2-diacyl-sn-glycerol 3-phosphate) by esterifying an acyl-group to the sn-2 position of the glycerol backbone. PA is then transferred to the inner mitochondrial membrane to continue cardiolipin synthesis. Fourth, magnesium-dependent phosphatidate cytidylyltransferase catalyzes the conversion of PA into CDP-diacylglycerol. Fifth, CDP-diacylglycerol--glycerol-3-phosphate 3-phosphatidyltransferase synthesizes phosphatidylglycerophosphate (PGP). Sixth, phosphatidylglycerophosphatase and protein-tyrosine phosphatase dephosphorylates PGP to form phosphatidylglycerol (PG). Last, cardiolipin synthase catalyzes the synthesis of cardiolipin by transferring a phosphatidyl group from a second CDP-diacylglycerol to PG.

## Reactions and transport
1. NADH + Dihydroxyacetone phosphate + Hydrogen Ion => NAD + Glycerol 3-phosphate; enzyme: Glycerol-3-phosphate dehydrogenase [NAD(+)], cytoplasmic (gpdh-2)
2. Dihomo-gamma-Linolenoyl-CoA + Glycerol 3-phosphate => Coenzyme A + LPA(20:3(8Z,11Z,14Z)/0:0); enzyme: Probable glycerol-3-phosphate acyltransferase, mitochondrial (acl-6)
3. Arachidonyl-CoA + LPA(20:3(8Z,11Z,14Z)/0:0) => Coenzyme A + PA(20:3(8Z,11Z,14Z)/20:4(5Z,8Z,11Z,14Z)); enzyme: Putative 1-acyl-sn-glycerol-3-phosphate acyltransferase acl-1 (acl-1)
4. Transport: PA(20:3(8Z,11Z,14Z)/20:4(5Z,8Z,11Z,14Z)) [Mitochondrial Outer Membrane] => PA(20:3(8Z,11Z,14Z)/20:4(5Z,8Z,11Z,14Z)) [Mitochondrial Inner Membrane]
5. PA(20:3(8Z,11Z,14Z)/20:4(5Z,8Z,11Z,14Z)) + Cytidine triphosphate => CDP-DG(20:3(8Z,11Z,14Z)/20:4(5Z,8Z,11Z,14Z)) + Pyrophosphate; enzyme: Phosphatidate cytidylyltransferase (cdgs-1); EC 2.7.7.41
6. CDP-DG(20:3(8Z,11Z,14Z)/20:4(5Z,8Z,11Z,14Z)) + Glycerol 3-phosphate => Cytidine monophosphate + PGP(20:3(8Z,11Z,14Z)/20:4(5Z,8Z,11Z,14Z)); enzyme: CDP-diacylglycerol--glycerol-3-phosphate 3-phosphatidyltransferase (pgs-1); EC 2.7.8.5
7. PGP(20:3(8Z,11Z,14Z)/20:4(5Z,8Z,11Z,14Z)) + Water => Phosphate + PG(20:3(8Z,11Z,14Z)/20:4(5Z,8Z,11Z,14Z)); enzyme: Uncharacterized protein (F13D11.3)
8. CDP-DG(20:4(5Z,8Z,11Z,14Z)/20:4(5Z,8Z,11Z,14Z)) + PG(20:3(8Z,11Z,14Z)/20:4(5Z,8Z,11Z,14Z)) => Cytidine monophosphate + CL(20:3(8Z,11Z,14Z)/20:4(5Z,8Z,11Z,14Z)/20:4(5Z,8Z,11Z,14Z)/20:4(5Z,8Z,11Z,14Z)); enzyme: Probable cardiolipin synthase (CMP-forming) (crls-1)

## Linked pathways
Glycolysis via Dihydroxyacetone phosphate

## Proteins
Probable glycerol-3-phosphate dehydrogenase 2 (gpdh-2, P34517); Probable cardiolipin synthase (CMP-forming) (crls-1, O01916); Uncharacterized protein (F13D11.3, Q19388); CDP-diacylglycerol--glycerol-3-phosphate 3-phosphatidyltransferase (pgs-1, Q9BL79); Phosphatidate cytidylyltransferase (cdgs-1, P53439); Putative 1-acyl-sn-glycerol-3-phosphate acyltransferase acl-1 (acl-1, Q93841); Probable glycerol-3-phosphate acyltransferase, mitochondrial (acl-6, Q22949)

## Metabolites
Arachidonyl-CoA; CDP-DG(20:3(8Z,11Z,14Z)/20:4(5Z,8Z,11Z,14Z)); CDP-DG(20:4(5Z,8Z,11Z,14Z)/20:4(5Z,8Z,11Z,14Z)); CL(20:3(8Z,11Z,14Z)/20:4(5Z,8Z,11Z,14Z)/20:4(5Z,8Z,11Z,14Z)/20:4(5Z,8Z,11Z,14Z)); Coenzyme A; Cytidine monophosphate; Cytidine triphosphate; Dihomo-gamma-Linolenoyl-CoA; Dihydroxyacetone phosphate; Glycerol 3-phosphate; Hydrogen Ion; LPA(20:3(8Z,11Z,14Z)/0:0); NAD; NADH; PA(20:3(8Z,11Z,14Z)/20:4(5Z,8Z,11Z,14Z)); PG(20:3(8Z,11Z,14Z)/20:4(5Z,8Z,11Z,14Z)); PGP(20:3(8Z,11Z,14Z)/20:4(5Z,8Z,11Z,14Z)); Phosphate; Pyrophosphate; Water

## References
PMID 22409430, PMID 28978773, PMID 26121959, PMID 7906398, PMID 9851916, PMID 24449268